# Metabolic pathways - Rhizobium sp. AB2/73 (part 9 of 9)
KEGG pathway rhib01100
Organism: Rhizobium sp. AB2/73 (Prokaryotes > Bacteria > Alphaproteobacteria > Rhizobium)
Derived from the reference map by orthology, which does not show that the pathway is active here.

Further reactions
  O-Acetyl-L-homoserine <=> L-Homoserine. Acetyl-CoA + L-Homoserine <=> CoA + O-Acetyl-L-homoserine (R01776, EC 2.3.1.31). Catalysed by homoserine O-succinyltransferase/O-acetyltransferase: I8E17_15885.
  Quinate <=> 3-Dehydroquinate. Quinate + NAD+ <=> 3-Dehydroquinate + NADH + H+ (R01872, EC 1.1.1.24). Catalysed by quinate/shikimate dehydrogenase (NAD+): I8E17_27995.
  D-Glucosamine <=> D-Glucosamine 6-phosphate. ATP + D-Glucosamine <=> ADP + D-Glucosamine 6-phosphate (R01961, EC 2.7.1.8). Catalysed by glucosamine kinase: I8E17_10130, I8E17_21945.
  O-Acetyl-L-homoserine <=> L-Homocysteine. O-Acetyl-L-homoserine + Thiosulfate + Thioredoxin + H+ <=> L-Homocysteine + Sulfite + Thioredoxin disulfide + Acetate (R02026). Catalysed by O-acetylhomoserine (thiol)-lyase: I8E17_04750.
  Imidazole-4-acetaldehyde <=> Imidazole-4-acetate. Imidazole-4-acetaldehyde + NAD+ + H2O <=> Imidazole-4-acetate + NADH + H+ (R04065, EC 1.2.1.3). Catalysed by aldehyde dehydrogenase (NAD+): I8E17_20605, I8E17_28380, I8E17_31660.
  N-Methylhistamine <=> Methylimidazole acetaldehyde. N-Methylhistamine + H2O + Oxygen <=> Methylimidazole acetaldehyde + Ammonia + Hydrogen peroxide (R04674, EC 1.4.3.4). Catalysed by monoamine oxidase: I8E17_12945.
  Mannitol <=> D-Mannitol 1-phosphate. D-Mannitol 1-phosphate + H2O <=> Mannitol + Orthophosphate (R02167, EC 3.1.3.22). Catalysed by mannitol-1-/sugar-/sorbitol-6-phosphatase: I8E17_12645, I8E17_23335.
  Nicotinamide-beta-riboside <=> Nicotinamide. Nicotinamide-beta-riboside + Orthophosphate <=> Nicotinamide + alpha-D-Ribose 1-phosphate (R02294, EC 2.4.2.1). Catalysed by purine-nucleoside phosphorylase: I8E17_18330.
  Nicotinamide-beta-riboside <=> Nicotinamide D-ribonucleotide. Nicotinamide D-ribonucleotide + H2O <=> Nicotinamide-beta-riboside + Orthophosphate (R02323, EC 3.1.3.5). Catalysed by 5'/3'-nucleotidase: surE; 5'-nucleotidase / UDP-sugar diphosphatase: I8E17_13015.
  Nicotinamide D-ribonucleotide <=> NAD+. NAD+ + H2O <=> AMP + Nicotinamide D-ribonucleotide (R00103, EC 3.6.1.22, 3.6.1.9). Catalysed by NAD+ diphosphatase: nudC; nucleoside triphosphate diphosphatase: mazG.
  Nicotinamide D-ribonucleotide <=> NAD+. ATP + Nicotinamide D-ribonucleotide <=> Diphosphate + NAD+ (R00137, EC 2.7.7.18). Catalysed by nicotinate-nucleotide adenylyltransferase: I8E17_16690.
  Nicotinamide D-ribonucleotide <=> Nicotinate D-ribonucleotide. Nicotinamide D-ribonucleotide + H2O <=> Nicotinate D-ribonucleotide + Ammonia (R02322, EC 3.5.1.42). Catalysed by nicotinamide-nucleotide amidase: I8E17_07090.
  L-Rhamnose <=> L-Rhamnulose (R02437, EC 5.3.1.14). Catalysed by L-rhamnose isomerase / sugar isomerase: rhaI (I8E17_21480).
  2,4-Diketo-3-deoxy-L-fuconate <=> (S)-Lactate. 2,4-Diketo-3-deoxy-L-fuconate + H2O <=> (S)-Lactate + Pyruvate (R10691, EC 3.7.1.26). Catalysed by 2,4-didehydro-3-deoxy-L-rhamnonate hydrolase: I8E17_17045, I8E17_33330.
  Deoxycytidine <=> Deoxyuridine. Deoxycytidine + H2O <=> Deoxyuridine + Ammonia (R02485, EC 3.5.4.5). Catalysed by cytidine deaminase: I8E17_18325.
  Deoxyuridine <=> dUMP. ATP + Deoxyuridine <=> ADP + dUMP (R02099, EC 2.7.1.21). Catalysed by thymidine kinase: I8E17_10935.
  Deoxyuridine <=> dUMP. dUMP + H2O <=> Deoxyuridine + Orthophosphate (R02102, EC 3.1.3.5, 3.1.3.89). Catalysed by 5'/3'-nucleotidase: surE; 5'-nucleotidase: I8E17_03970; 5'-nucleotidase / UDP-sugar diphosphatase: I8E17_13015.
  Deoxyuridine <=> Uracil. Deoxyuridine + Orthophosphate <=> Uracil + 2-Deoxy-D-ribose 1-phosphate (R02484, EC 2.4.2.4, 2.4.2.1). Catalysed by thymidine phosphorylase: deoA; purine-nucleoside phosphorylase: I8E17_18330.
  (R)-S-Lactoylglutathione <=> Methylglyoxal. (R)-S-Lactoylglutathione <=> Glutathione + Methylglyoxal (R02530, EC 4.4.1.5). Catalysed by lactoylglutathione lyase: I8E17_00555, I8E17_06785, I8E17_10840.
  beta-D-Fructose 6-phosphate <=> alpha-D-Glucose 6-phosphate. alpha-D-Glucose 6-phosphate <=> beta-D-Fructose 6-phosphate (R02740, EC 5.3.1.9). Catalysed by glucose-6-phosphate isomerase: pgi.
  2-Deoxy-D-ribose 1-phosphate <=> 2-Deoxy-D-ribose 5-phosphate (R02749, EC 5.4.2.7). Catalysed by phosphopentomutase: I8E17_18360.
  2-Deoxy-D-ribose 5-phosphate <=> D-Glyceraldehyde 3-phosphate. 2-Deoxy-D-ribose 5-phosphate <=> D-Glyceraldehyde 3-phosphate + Acetaldehyde (R01066, EC 4.1.2.4). Catalysed by deoxyribose-phosphate aldolase: deoC (I8E17_18335).
  2-Deoxy-D-ribose 5-phosphate <=> Deoxyribose. 2-Deoxy-D-ribose 5-phosphate + ADP <=> Deoxyribose + ATP (R02750, EC 2.7.1.15). Catalysed by ribokinase: I8E17_00265, I8E17_26725.
  3-Oxoacyl-[acyl-carrier protein] <=> (3R)-3-Hydroxyacyl-[acyl-carrier protein]. (3R)-3-Hydroxyacyl-[acyl-carrier protein] + NADP+ <=> 3-Oxoacyl-[acyl-carrier protein] + NADPH + H+ (R02767, EC 1.1.1.100). Catalysed by 3-oxoacyl-[acyl-carrier protein] reductase: I8E17_03630, fabG, I8E17_04815, I8E17_09660, I8E17_12285, I8E17_14695, I8E17_16825, I8E17_22895, I8E17_24435, I8E17_25510, I8E17_25515, I8E17_28385.
  (3R)-3-Hydroxyacyl-[acyl-carrier protein] <=> trans-2,3-Dehydroacyl-[acyl-carrier protein]. (3R)-3-Hydroxyacyl-[acyl-carrier protein] <=> trans-2,3-Dehydroacyl-[acyl-carrier protein] + H2O (R10208, EC 4.2.1.59). Catalysed by 3-hydroxyacyl-[acyl-carrier protein] dehydratase / trans-2-decenoyl-[acyl-carrier protein] isomerase: fabA; 3-hydroxyacyl-[acyl-carrier-protein] dehydratase: fabZ, I8E17_09020.
  UDP-N-acetylmuramoyl-L-alanine <=> UDP-N-acetylmuramoyl-L-alanyl-D-glutamate. ATP + UDP-N-acetylmuramoyl-L-alanine + D-Glutamate <=> ADP + Orthophosphate + UDP-N-acetylmuramoyl-L-alanyl-D-glutamate (R02783, EC 6.3.2.9). Catalysed by UDP-N-acetylmuramoylalanine--D-glutamate ligase: I8E17_09865.
  UDP-N-acetylmuramoyl-L-alanyl-gamma-D-glutamyl-L-lysine <=> UDPMurNAc(oyl-L-Ala-D-gamma-Glu-L-Lys-D-Ala-D-Ala). ATP + UDP-N-acetylmuramoyl-L-alanyl-gamma-D-glutamyl-L-lysine + D-Alanyl-D-alanine <=> ADP + Orthophosphate + UDPMurNAc(oyl-L-Ala-D-gamma-Glu-L-Lys-D-Ala-D-Ala) (R04573, EC 6.3.2.10). Catalysed by UDP-N-acetylmuramoyl-tripeptide--D-alanyl-D-alanine ligase: I8E17_09875.
  UDPMurNAc(oyl-L-Ala-D-gamma-Glu-L-Lys-D-Ala-D-Ala) <=> MurAc(oyl-L-Ala-D-gamma-Glu-L-Lys-D-Ala-D-Ala)-diphospho-undecaprenol. UDPMurNAc(oyl-L-Ala-D-gamma-Glu-L-Lys-D-Ala-D-Ala) + di-trans,poly-cis-Undecaprenyl phosphate <=> UMP + MurAc(oyl-L-Ala-D-gamma-Glu-L-Lys-D-Ala-D-Ala)-diphospho-undecaprenol (R05629, EC 2.7.8.13). Catalysed by phospho-N-acetylmuramoyl-pentapeptide-transferase: I8E17_09870.
  MurAc(oyl-L-Ala-D-gamma-Glu-L-Lys-D-Ala-D-Ala)-diphospho-undecaprenol <=> Undecaprenyl-diphospho-N-acetylmuramoyl-(N-acetylglucosamine)-L-alanyl-gamma-D-glutamyl-L-lysyl-D-alanyl-D-alanine. MurAc(oyl-L-Ala-D-gamma-Glu-L-Lys-D-Ala-D-Ala)-diphospho-undecaprenol + UDP-N-acetyl-alpha-D-glucosamine <=> Undecaprenyl-diphospho-N-acetylmuramoyl-(N-acetylglucosamine)-L-alanyl-gamma-D-glutamyl-L-lysyl-D-alanyl-D-alanine + UDP (R05662, EC 2.4.1.227). Catalysed by UDP-N-acetylglucosamine--N-acetylmuramyl-(pentapeptide) pyrophosphoryl-undecaprenol N-acetylglucosamine transferase: murG.
  XTP <=> Xanthosine 5'-phosphate. XTP + H2O <=> Xanthosine 5'-phosphate + Diphosphate (R02720, EC 3.6.1.66). Catalysed by XTP/dITP diphosphohydrolase: rdgB.
  5-Hydroxyindoleacetaldehyde <=> Serotonin. Serotonin + H2O + Oxygen <=> 5-Hydroxyindoleacetaldehyde + Ammonia + Hydrogen peroxide (R02908, EC 1.4.3.4). Catalysed by monoamine oxidase: I8E17_12945.
  Pantetheine <=> Pantetheine 4'-phosphate. ATP + Pantetheine <=> ADP + Pantetheine 4'-phosphate (R02971, EC 2.7.1.33). Catalysed by type I pantothenate kinase: I8E17_17170.
  UDP-N-acetylmuramoyl-L-alanine <=> UDP-N-acetylmuramate. ATP + UDP-N-acetylmuramate + L-Alanine <=> ADP + Orthophosphate + UDP-N-acetylmuramoyl-L-alanine (R03193, EC 6.3.2.8). Catalysed by UDP-N-acetylmuramate--alanine ligase: I8E17_09850.
  4-Trimethylammoniobutanal <=> 4-Trimethylammoniobutanoate. 4-Trimethylammoniobutanal + NAD+ + H2O <=> 4-Trimethylammoniobutanoate + NADH + H+ (R03283, EC 1.2.1.3). Catalysed by aldehyde dehydrogenase (NAD+): I8E17_20605, I8E17_28380, I8E17_31660.
  3-Hydroxyphenylacetate <=> 3,4-Dihydroxyphenylacetate. 3-Hydroxyphenylacetate + Oxygen + NADH + H+ <=> 3,4-Dihydroxyphenylacetate + NAD+ + H2O (R03299, EC 1.14.14.9). Catalysed by 4-hydroxyphenylacetate 3-monooxygenase: I8E17_24700.
  2-Carboxy-2,5-dihydro-5-oxofuran-2-acetate <=> 3-Carboxy-cis,cis-muconate (R03307, EC 5.5.1.2). Catalysed by 3-carboxy-cis,cis-muconate cycloisomerase: I8E17_20165.
  3-Carboxy-cis,cis-muconate <=> 3,4-Dihydroxybenzoate. 3,4-Dihydroxybenzoate + Oxygen <=> 3-Carboxy-cis,cis-muconate (R01631, EC 1.13.11.3). Catalysed by protocatechuate 3,4-dioxygenase, alpha subunit: pcaG (I8E17_20160); protocatechuate 3,4-dioxygenase, beta subunit: pcaH (I8E17_20155).
  2-Carboxy-2,5-dihydro-5-oxofuran-2-acetate <=> 2-Oxo-2,3-dihydrofuran-5-acetate. 2-Carboxy-2,5-dihydro-5-oxofuran-2-acetate <=> 2-Oxo-2,3-dihydrofuran-5-acetate + CO2 (R03470, EC 4.1.1.44). Catalysed by 4-carboxymuconolactone decarboxylase: pcaC (I8E17_20150).
  2',3'-Cyclic AMP <=> 3'-AMP. 2',3'-Cyclic AMP + H2O <=> 3'-AMP (R03537, EC 3.1.4.16). Catalysed by 2',3'-cyclic-nucleotide 2'-phosphodiesterase / 3'-nucleotidase: I8E17_05960; 2',3'-cyclic-nucleotide 2'-phosphodiesterase: I8E17_12635.
  3'-AMP <=> Adenosine. 3'-AMP + H2O <=> Adenosine + Orthophosphate (R01562, EC 3.1.3.6). Catalysed by 2',3'-cyclic-nucleotide 2'-phosphodiesterase / 3'-nucleotidase: I8E17_05960; 5'/3'-nucleotidase: surE.
  2',3'-Cyclic UMP <=> 3'-UMP. 2',3'-Cyclic UMP + H2O <=> 3'-UMP (R03538, EC 3.1.4.16). Catalysed by 2',3'-cyclic-nucleotide 2'-phosphodiesterase / 3'-nucleotidase: I8E17_05960; 2',3'-cyclic-nucleotide 2'-phosphodiesterase: I8E17_12635.
  3'-UMP <=> Uridine. 3'-UMP + H2O <=> Uridine + Orthophosphate (R01877, EC 3.1.3.6). Catalysed by 2',3'-cyclic-nucleotide 2'-phosphodiesterase / 3'-nucleotidase: I8E17_05960; 5'/3'-nucleotidase: surE.
  Carbamate <=> Carbamoyl phosphate. ATP + Carbamate <=> ADP + Carbamoyl phosphate (R01395, EC 6.3.5.5). Catalysed by carbamoyl-phosphate synthase large subunit: carB; carbamoyl-phosphate synthase small subunit: carA.
  L-Selenocysteine <=> L-Alanine + Hydrogen selenide. L-Selenocysteine + Reduced acceptor <=> Hydrogen selenide + L-Alanine + Acceptor (R03599, EC 4.4.1.16). Catalysed by cysteine desulfurase / selenocysteine lyase: I8E17_08095.
  2-Dehydro-3-deoxy-L-fuconate <=> L-Fuconate. L-Fuconate <=> 2-Dehydro-3-deoxy-L-fuconate + H2O (R03688, EC 4.2.1.68). Catalysed by L-fuconate dehydratase: I8E17_12335.
  Aminoacetone <=> Methylglyoxal. Aminoacetone + H2O + Oxygen <=> Methylglyoxal + Ammonia + Hydrogen peroxide (R02529, EC 1.4.3.4). Catalysed by monoamine oxidase: I8E17_12945.
  Phylloquinone <=> Phylloquinol. Phylloquinone + NADH + H+ <=> Phylloquinol + NAD+ (R03816, EC 1.6.5.2). Catalysed by NAD(P)H dehydrogenase (quinone): I8E17_14025, I8E17_29050; NAD(P)H dehydrogenase (quinone): wrbA, I8E17_07580, I8E17_28510; NAD(P)H dehydrogenase (quinone): I8E17_09450, I8E17_29225.
  Glutaminyl-tRNA <=> L-Glutamyl-tRNA(Gln). Glutaminyl-tRNA + L-Glutamate + Orthophosphate + ADP <=> L-Glutamyl-tRNA(Gln) + L-Glutamine + ATP + H2O (R03905, EC 6.3.5.7). Catalysed by aspartyl-tRNA(Asn)/glutamyl-tRNA(Gln) amidotransferase subunit A: gatA (I8E17_05175), I8E17_18460, I8E17_19305, I8E17_25475, I8E17_29145; aspartyl-tRNA(Asn)/glutamyl-tRNA(Gln) amidotransferase subunit B: gatB (I8E17_05200); aspartyl-tRNA(Asn)/glutamyl-tRNA(Gln) amidotransferase subunit C: gatC (I8E17_05170).
  2',3'-Cyclic CMP <=> 3'-CMP. 2',3'-Cyclic CMP + H2O <=> 3'-CMP (R03929, EC 3.1.4.16). Catalysed by 2',3'-cyclic-nucleotide 2'-phosphodiesterase / 3'-nucleotidase: I8E17_05960; 2',3'-cyclic-nucleotide 2'-phosphodiesterase: I8E17_12635.
  3'-CMP <=> Cytidine. 3'-CMP + H2O <=> Cytidine + Orthophosphate (R02370, EC 3.1.3.6). Catalysed by 2',3'-cyclic-nucleotide 2'-phosphodiesterase / 3'-nucleotidase: I8E17_05960; 5'/3'-nucleotidase: surE.
  3-Hydroxyisovaleryl-CoA <=> 3-Methylcrotonyl-CoA. 3-Hydroxyisovaleryl-CoA <=> 3-Methylcrotonyl-CoA + H2O (R04137, EC 4.2.1.17). Catalysed by enoyl-CoA hydratase: I8E17_19675; 3-hydroxyacyl-CoA dehydrogenase / enoyl-CoA hydratase / 3-hydroxybutyryl-CoA epimerase: I8E17_01075.
  Globoside <=> alpha-D-Galactosyl-(1->4)-beta-D-galactosyl-(1->4)-beta-D-glucosyl-(1<->1)-ceramide. alpha-D-Galactosyl-(1->4)-beta-D-galactosyl-(1->4)-beta-D-glucosyl-(1<->1)-ceramide + N-Acetyl-D-galactosamine <=> Globoside + H2O (R04184, EC 3.2.1.52). Catalysed by hexosaminidase: I8E17_24395.
  alpha-D-Galactosyl-(1->4)-beta-D-galactosyl-(1->4)-beta-D-glucosyl-(1<->1)-ceramide <=> Lactosylceramide. alpha-D-Galactosyl-(1->4)-beta-D-galactosyl-(1->4)-beta-D-glucosyl-(1<->1)-ceramide + H2O <=> D-Galactose + Lactosylceramide (R03618, EC 3.2.1.22). Catalysed by alpha-galactosidase: I8E17_20305, I8E17_20330, I8E17_26470.
  (2S,3S)-3-Hydroxy-2-methylbutanoyl-CoA <=> 2-Methylacetoacetyl-CoA. (2S,3S)-3-Hydroxy-2-methylbutanoyl-CoA + NAD+ <=> 2-Methylacetoacetyl-CoA + NADH + H+ (R04203, EC 1.1.1.35). Catalysed by 3-hydroxyacyl-CoA dehydrogenase / enoyl-CoA hydratase / 3-hydroxybutyryl-CoA epimerase: I8E17_01075.
  (2S,3S)-3-Hydroxy-2-methylbutanoyl-CoA <=> 2-Methylbut-2-enoyl-CoA. (2S,3S)-3-Hydroxy-2-methylbutanoyl-CoA <=> 2-Methylbut-2-enoyl-CoA + H2O (R04204, EC 4.2.1.17). Catalysed by enoyl-CoA hydratase: I8E17_19675; 3-hydroxyacyl-CoA dehydrogenase / enoyl-CoA hydratase / 3-hydroxybutyryl-CoA epimerase: I8E17_01075.
  2-Methylbut-2-enoyl-CoA <=> (S)-2-Methylbutanoyl-CoA. (S)-2-Methylbutanoyl-CoA + Acceptor <=> 2-Methylbut-2-enoyl-CoA + Reduced acceptor (R03172, EC 1.3.8.1, 1.3.8.7). Catalysed by butyryl-CoA dehydrogenase: I8E17_28320; acyl-CoA dehydrogenase: I8E17_15845, I8E17_22760.
  O-1-Alk-1-enyl-2-acyl-sn-glycero-3-phosphoethanolamine <=> 1-Alkenyl-2-acylglycerol. O-1-Alk-1-enyl-2-acyl-sn-glycero-3-phosphoethanolamine + H2O <=> 1-Alkenyl-2-acylglycerol + Ethanolamine phosphate (R07381, EC 3.1.4.3). Catalysed by phospholipase C: I8E17_13355.
  O-1-Alk-1-enyl-2-acyl-sn-glycero-3-phosphoethanolamine <=> 2-Acyl-1-(1-alkenyl)-sn-glycero-3-phosphate. O-1-Alk-1-enyl-2-acyl-sn-glycero-3-phosphoethanolamine + H2O <=> 2-Acyl-1-(1-alkenyl)-sn-glycero-3-phosphate + Ethanolamine (R07385, EC 3.1.4.4). Catalysed by phospholipase D1/2: I8E17_27575.
  N-Acetyl-D-galactosaminyl-(N-acetylneuraminyl)-D-galactosyl-D-glucosylceramide <=> GM3. N-Acetyl-D-galactosaminyl-(N-acetylneuraminyl)-D-galactosyl-D-glucosylceramide + H2O <=> GM3 + N-Acetyl-D-galactosamine (R04586, EC 3.2.1.52). Catalysed by hexosaminidase: I8E17_24395.
  3-(3-Hydroxyphenyl)propanoic acid <=> 3-(2,3-Dihydroxyphenyl)propanoate. 3-(3-Hydroxyphenyl)propanoic acid + Oxygen + NADH + H+ <=> 3-(2,3-Dihydroxyphenyl)propanoate + H2O + NAD+ (R06786, EC 1.14.13.127). Catalysed by 3-(3-hydroxy-phenyl)propionate hydroxylase: I8E17_29805.
  Phenylpropanoate <=> cis-3-(Carboxy-ethyl)-3,5-cyclo-hexadiene-1,2-diol. Phenylpropanoate + Oxygen + NADH + H+ <=> cis-3-(Carboxy-ethyl)-3,5-cyclo-hexadiene-1,2-diol + NAD+ (R06782, EC 1.14.12.19). Catalysed by 3-phenylpropionate/trans-cinnamate dioxygenase ferredoxin reductase component: I8E17_03825, I8E17_23970, I8E17_29840; 3-phenylpropionate/trans-cinnamate dioxygenase ferredoxin component: I8E17_23965.
  5-Hydroxyindoleacetaldehyde <=> 5-Hydroxyindoleacetate. 5-Hydroxyindoleacetaldehyde + NAD+ + H2O <=> 5-Hydroxyindoleacetate + H+ + NADH (R04903, EC 1.2.1.3). Catalysed by aldehyde dehydrogenase (NAD+): I8E17_20605, I8E17_28380, I8E17_31660.
  5-Hydroxykynurenamine <=> 4,6-Dihydroxyquinoline. 5-Hydroxykynurenamine + H2O + Oxygen <=> 4,6-Dihydroxyquinoline + Ammonia + Hydrogen peroxide + H2O (R04908, EC 1.4.3.4). Catalysed by monoamine oxidase: I8E17_12945.
  5-Hydroxykynurenamine <=> 5-Hydroxykynurenine. 5-Hydroxykynurenamine + CO2 <=> 5-Hydroxykynurenine (R04909, EC 4.1.1.28). Catalysed by aromatic-L-amino-acid/L-tryptophan decarboxylase: I8E17_17040, ubiquinol.
  L-Selenocystathionine <=> Selenohomocysteine. L-Selenocystathionine + H2O <=> Selenohomocysteine + Ammonia + Pyruvate (R04941, EC 4.4.1.13). Catalysed by cysteine-S-conjugate beta-lyase: I8E17_06840.
  Selenohomocysteine <=> L-Selenomethionine. Selenohomocysteine + 5-Methyltetrahydropteroyltri-L-glutamate <=> L-Selenomethionine + Tetrahydropteroyltri-L-glutamate (R09365, EC 2.1.1.13). Catalysed by 5-methyltetrahydrofolate--homocysteine methyltransferase: bmt, I8E17_09210, metH.
  L-Selenomethionine <=> Methaneselenol. L-Selenomethionine + H2O <=> Methaneselenol + Ammonia + 2-Oxobutanoate (R04770, EC 4.4.1.11). Catalysed by methionine-gamma-lyase: I8E17_19840.
  L-Selenomethionine <=> Selenomethionyl-tRNA(Met). ATP + L-Selenomethionine + tRNA(Met) <=> AMP + Diphosphate + Selenomethionyl-tRNA(Met) (R04773, EC 6.1.1.10). Catalysed by methionyl-tRNA synthetase: I8E17_07545.
  GA2 <=> Lactosylceramide. GA2 + H2O <=> Lactosylceramide + N-Acetyl-D-galactosamine (R03492, EC 3.2.1.52). Catalysed by hexosaminidase: I8E17_24395.
  2',3'-Cyclic GMP <=> Guanosine 3'-phosphate. 2',3'-Cyclic GMP + H2O <=> Guanosine 3'-phosphate (R05135, EC 3.1.4.16). Catalysed by 2',3'-cyclic-nucleotide 2'-phosphodiesterase / 3'-nucleotidase: I8E17_05960; 2',3'-cyclic-nucleotide 2'-phosphodiesterase: I8E17_12635.
  Guanosine 3'-phosphate <=> Guanosine. Guanosine 3'-phosphate + H2O <=> Guanosine + Orthophosphate (R02148, EC 3.1.3.6). Catalysed by 2',3'-cyclic-nucleotide 2'-phosphodiesterase / 3'-nucleotidase: I8E17_05960; 5'/3'-nucleotidase: surE.
  trans-3-Chloroacrylic acid <=> trans-3-Chloroallyl aldehyde. trans-3-Chloroallyl aldehyde + H2O <=> trans-3-Chloroacrylic acid + 2 H+ (R05237, EC 1.2.1.3). Catalysed by aldehyde dehydrogenase (NAD+): I8E17_20605, I8E17_28380, I8E17_31660.
  trans-3-Chloroallyl aldehyde <=> trans-3-Chloro-2-propene-1-ol. trans-3-Chloro-2-propene-1-ol + NAD+ <=> trans-3-Chloroallyl aldehyde + NADH + H+ (R05233, EC 1.1.1.1). Catalysed by alcohol dehydrogenase: I8E17_03225; S-(hydroxymethyl)glutathione dehydrogenase / alcohol dehydrogenase: I8E17_08000, I8E17_32125; alcohol dehydrogenase, propanol-preferring: I8E17_03225, adhP, I8E17_21105, I8E17_31655.
  cis-3-Chloroacrylic acid <=> cis-3-Chloroallyl aldehyde. cis-3-Chloroallyl aldehyde + H2O <=> cis-3-Chloroacrylic acid + 2 H+ (R05238, EC 1.2.1.3). Catalysed by aldehyde dehydrogenase (NAD+): I8E17_20605, I8E17_28380, I8E17_31660.
  cis-3-Chloroallyl aldehyde <=> cis-3-Chloro-2-propene-1-ol. cis-3-Chloro-2-propene-1-ol + NAD+ <=> cis-3-Chloroallyl aldehyde + NADH + H+ (R05234, EC 1.1.1.1). Catalysed by alcohol dehydrogenase: I8E17_03225; S-(hydroxymethyl)glutathione dehydrogenase / alcohol dehydrogenase: I8E17_08000, I8E17_32125; alcohol dehydrogenase, propanol-preferring: I8E17_03225, adhP, I8E17_21105, I8E17_31655.
  Chloroacetic acid <=> Chloroacetaldehyde. Chloroacetaldehyde + NAD+ + H2O <=> Chloroacetic acid + NADH + H+ (R05286, EC 1.2.1.3). Catalysed by aldehyde dehydrogenase (NAD+): I8E17_20605, I8E17_28380, I8E17_31660.
  Chloroacetic acid <=> Glycolate. Chloroacetic acid + H2O <=> Glycolate + Hydrochloric acid (R05287, EC 3.8.1.3). Catalysed by haloacetate dehalogenase: I8E17_27360.
  cis-2-Chloro-4-carboxymethylenebut-2-en-1,4-olide <=> 2-Chloromaleylacetate. cis-2-Chloro-4-carboxymethylenebut-2-en-1,4-olide + H2O <=> 2-Chloromaleylacetate (R05511, EC 3.1.1.45). Catalysed by carboxymethylenebutenolidase: I8E17_01780, I8E17_14040.
  4-Chlorocatechol <=> 5-Chloro-2-hydroxymuconic semialdehyde. 4-Chlorocatechol + Oxygen <=> 5-Chloro-2-hydroxymuconic semialdehyde (R05406, EC 1.13.11.2). Catalysed by catechol 2,3-dioxygenase: I8E17_03400.
  Hydroxyatrazine <=> N-Isopropylammelide. Hydroxyatrazine + H2O <=> N-Isopropylammelide + Ethylamine (R05559, EC 3.5.4.43). Catalysed by hydroxydechloroatrazine ethylaminohydrolase: I8E17_21325.
  Biuret <=> Urea-1-carboxylate. Biuret + H2O <=> Urea-1-carboxylate + Ammonia (R05563, EC 3.5.1.84). Catalysed by biuret amidohydrolase: I8E17_29085, I8E17_29090.
  Cobalt-precorrin 3 <=> Cobalt-precorrin 4. Cobalt-precorrin 3 + S-Adenosyl-L-methionine <=> Cobalt-precorrin 4 + S-Adenosyl-L-homocysteine (R05809, EC 2.1.1.131). Catalysed by precorrin-3B C17-methyltransferase / cobalt-factor III methyltransferase: I8E17_20485.
  L-Allothreonine <=> Glycine. L-Allothreonine <=> Glycine + Acetaldehyde (R06171, EC 4.1.2.48). Catalysed by threonine aldolase: I8E17_13080.
  4-Fluoromuconolactone <=> 2-Maleylacetate. 4-Fluoromuconolactone + H2O <=> 2-Maleylacetate + Hydrofluoric acid (R08121, EC 3.1.1.45). Catalysed by carboxymethylenebutenolidase: I8E17_01780, I8E17_14040.
  FADH2 <=> FAD. FADH2 + NAD+ <=> FAD + NADH + H+ (R09748, EC 1.5.1.36). Catalysed by flavin-dependent trigonelline monooxygenase, reductase component: I8E17_29305.
  1D-chiro-Inositol <=> 1-Keto-D-chiro-inositol. 1D-chiro-Inositol + NAD+ <=> 1-Keto-D-chiro-inositol + NADH + H+ (R09951, EC 1.1.1.369). Catalysed by myo-inositol 2-dehydrogenase / D-chiro-inositol 1-dehydrogenase: iolG.
  1-Keto-D-chiro-inositol <=> 2,4,6/3,5-Pentahydroxycyclohexanone (R09952, EC 5.3.99.11). Catalysed by 2-keto-myo-inositol isomerase: I8E17_23950.
  Linamarin <=> Acetone cyanohydrin. Linamarin + H2O <=> Acetone cyanohydrin + beta-D-Glucose (R10040, EC 3.2.1.21). Catalysed by beta-glucosidase: I8E17_23545, I8E17_29820; beta-glucosidase: I8E17_13440.
  2-Dehydro-3-deoxy-L-fuconate <=> 2,4-Diketo-3-deoxy-L-fuconate. 2-Dehydro-3-deoxy-L-fuconate + NAD+ <=> 2,4-Diketo-3-deoxy-L-fuconate + NADH + H+ (R10690, EC 1.1.1.434). Catalysed by 2-dehydro-3-deoxy-L-fuconate 4-dehydrogenase: I8E17_13595.
  (S)-2-Aminobutanoate <=> 2-Oxobutanoate. (S)-2-Aminobutanoate + 2-Oxoglutarate <=> 2-Oxobutanoate + L-Glutamate (R10991, EC 2.6.1.42). Catalysed by branched-chain amino acid aminotransferase: I8E17_03230, I8E17_12940.
  (S)-2-Aminobutanoate <=> gamma-L-Glutamyl-L-2-aminobutyrate. ATP + L-Glutamate + (S)-2-Aminobutanoate <=> ADP + Orthophosphate + gamma-L-Glutamyl-L-2-aminobutyrate (R10993, EC 6.3.2.2). Catalysed by glutamate---cysteine ligase: I8E17_01820.
  gamma-L-Glutamyl-L-2-aminobutyrate <=> Ophthalmate. ATP + gamma-L-Glutamyl-L-2-aminobutyrate + Glycine <=> ADP + Orthophosphate + Ophthalmate (R10994, EC 6.3.2.3). Catalysed by glutathione synthase: gshB.
  Acyl-[acyl-carrier protein] <=> Acyl phosphate. Acyl-[acyl-carrier protein] + Orthophosphate <=> Acyl phosphate + Acyl-carrier protein (R12240, EC 2.3.1.274). Catalysed by phosphate acyltransferase: plsX (I8E17_04585).
  Daidzin <=> Daidzein. Daidzin + H2O <=> Daidzein + beta-D-Glucose (R13051, EC 3.2.1.21). Catalysed by beta-glucosidase: I8E17_23545, I8E17_29820; beta-glucosidase: I8E17_13440.
  2-Aminoethylphosphonate <=> Phosphonoacetaldehyde. 2-Aminoethylphosphonate + Oxygen + H2O <=> Phosphonoacetaldehyde + Ammonia + Hydrogen peroxide (R13389, EC 1.5.3.27). Catalysed by 2-(methylaminoethyl)phosphonate oxidase: I8E17_25360.
  Acyl-[acyl-carrier protein] + Malonyl-[acyl-carrier protein] <=> 3-Oxoacyl-[acyl-carrier protein] + CO2 + Acyl-carrier protein (R02768, EC 2.3.1.179, 2.3.1.41). Catalysed by 3-oxoacyl-[acyl-carrier-protein] synthase I: fabB; 3-oxoacyl-[acyl-carrier-protein] synthase II: fabF, I8E17_09010, I8E17_09015.

Other genes on the map
  I8E17_27675: cytochrome c [K00406]
  petA (I8E17_10680): (GenBank) ubiquinol-cytochrome c reductase iron-sulfur subunit [K00411; EC 7.1.1.8]
  I8E17_10675: cytochrome b N-terminal domain-containing protein [K00412]
  I8E17_10670: cytochrome c1 [K00413]
  cydX (I8E17_21010): (GenBank) cytochrome bd-I oxidase subunit CydX [K00424; EC 7.1.1.7]
  cydX (I8E17_22620): (GenBank) cytochrome bd-I oxidase subunit CydX [K00424; EC 7.1.1.7]
  I8E17_14760: F0F1 ATP synthase subunit alpha [K02111; EC 7.1.2.2, 7.2.2.1]
  atpD (I8E17_14750): (GenBank) F0F1 ATP synthase subunit beta [K02112; EC 7.1.2.2, 7.2.2.1]
  I8E17_14765: F0F1 ATP synthase subunit delta [K02113]
  I8E17_14745: F0F1 ATP synthase subunit epsilon [K02114]
  I8E17_14755: F0F1 ATP synthase subunit gamma [K02115]
  I8E17_02600: cytochrome c oxidase assembly protein [K02258]
  ctaD (I8E17_02585): (GenBank) cytochrome c oxidase subunit I [K02274; EC 7.1.1.9]
  ctaD (I8E17_27665): (GenBank) cytochrome c oxidase subunit I [K02274; EC 7.1.1.9]
  coxB (I8E17_02580): (GenBank) cytochrome c oxidase subunit II [K02275; EC 7.1.1.9]
  coxB (I8E17_27670): (GenBank) cytochrome c oxidase subunit II [K02275; EC 7.1.1.9]
  I8E17_02605: cytochrome c oxidase subunit 3 [K02276; EC 7.1.1.9]
  cyoC (I8E17_17935): (GenBank) cytochrome o ubiquinol oxidase subunit III [K02299]
  I8E17_27615: cytochrome c oxidase subunit 3 [K02299]
  cyoD (I8E17_17930): (GenBank) cytochrome o ubiquinol oxidase subunit IV [K02300]
  cyoD (I8E17_27610): (GenBank) cytochrome o ubiquinol oxidase subunit IV [K02300]
  I8E17_00475: RbsD/FucU family protein [K02431; EC 5.1.3.29]
  I8E17_13740: RbsD/FucU family protein [K02431; EC 5.1.3.29]
  I8E17_09885: penicillin-binding protein 2 [K03587; EC 3.4.16.4]
  I8E17_30490: penicillin-binding protein 2 [K03587; EC 3.4.16.4]
  I8E17_31810: penicillin-binding protein 2 [K03587; EC 3.4.16.4]
  mtgA (I8E17_16035): (GenBank) monofunctional biosynthetic peptidoglycan transglycosylase [K03814; EC 2.4.99.28]
  I8E17_09405: NAD(P)/FAD-dependent oxidoreductase [K03885; EC 1.6.5.9]
  I8E17_03505: penicillin-binding protein [K05366; EC 2.4.99.28, 3.4.16.4]
  I8E17_05275: penicillin-binding protein 1A [K05366; EC 2.4.99.28, 3.4.16.4]
  I8E17_17750: penicillin-binding protein [K05366; EC 2.4.99.28, 3.4.16.4]
  pbpC (I8E17_18735): (GenBank) penicillin-binding protein 1C [K05367; EC 2.4.99.28]
  I8E17_02560: D-alanyl-D-alanine carboxypeptidase [K07258; EC 3.4.16.4]
  I8E17_07510: D-alanyl-D-alanine carboxypeptidase [K07258; EC 3.4.16.4]
  I8E17_07565: D-alanyl-D-alanine carboxypeptidase [K07258; EC 3.4.16.4]
  I8E17_10930: cytochrome c family protein [K08738]
  I8E17_17675: cytochrome c family protein [K08738]
  I8E17_08365: alpha-hydroxy-acid oxidizing protein [K29125; EC 1.1.5.15]
  I8E17_11140: alpha-hydroxy-acid oxidizing protein [K29125; EC 1.1.5.15]

Modules complete in this genome
  Valine/isoleucine biosynthesis, pyruvate => valine / 2-oxobutanoate => isoleucine (M00019)
  Serine biosynthesis, glycerate-3P => serine (M00020)
  Cysteine biosynthesis, serine => cysteine (M00021)
  Shikimate pathway, phosphoenolpyruvate + erythrose-4P => chorismate (M00022)
  Tryptophan biosynthesis, chorismate => tryptophan (M00023)
  Phenylalanine biosynthesis, chorismate => phenylpyruvate => phenylalanine (M00024)
  Tetrahydrofolate biosynthesis, GTP => THF (M00126)
  Histidine biosynthesis, PRPP => histidine (M00026)
  Ornithine biosynthesis, glutamate => ornithine (M00028)
  Pyrimidine degradation, uracil => beta-alanine, thymine => 3-aminoisobutanoate (M00046)
  De novo purine biosynthesis, PRPP + glutamine => IMP (M00048)
  Adenine ribonucleotide biosynthesis, IMP => ADP,ATP (M00049)
  Guanine ribonucleotide biosynthesis, IMP => GDP,GTP (M00050)
  Pyrimidine ribonucleotide biosynthesis, UMP => UDP/UTP,CDP/CTP (M00052)
  Polyamine biosynthesis, arginine => ornithine => putrescine (M00134)
  Leucine degradation, leucine => acetoacetate + acetyl-CoA (M00036)
  Tyrosine biosynthesis, chorismate => arogenate => tyrosine (M00040)
  beta-Oxidation, acyl-CoA synthesis (M00086)
  C1-unit interconversion, prokaryotes (M00140)
  Cytochrome bd ubiquinol oxidase (M00153)
  NADH:quinone oxidoreductase, prokaryotes (M00144)
  Succinate dehydrogenase, prokaryotes (M00149)
  Citrate cycle, first carbon oxidation, oxaloacetate => 2-oxoglutarate (M00010)
  Citrate cycle, second carbon oxidation, 2-oxoglutarate => oxaloacetate (M00011)
  Glyoxylate cycle (M00012)
  Glycolysis, core module involving three-carbon compounds (M00002)
  Gluconeogenesis, oxaloacetate => fructose-6P (M00003)
  Pentose phosphate pathway (Pentose phosphate cycle) (M00004)
  PRPP biosynthesis, ribose-5P => PRPP (M00005)
  Pentose phosphate pathway, oxidative phase, glucose-6P => ribulose-5P (M00006)
  NAD biosynthesis, aspartate => quinolinate => NAD (M00115)
  Glutathione biosynthesis, glutamate => glutathione (M00118)
  Pentose phosphate pathway, non-oxidative phase, fructose-6P => ribose-5P (M00007)
  Entner-Doudoroff pathway, glucose-6P => glyceraldehyde-3P + pyruvate (M00008)
  Citrate cycle (TCA cycle, Krebs cycle) (M00009)
  Proline biosynthesis, glutamate => proline (M00015)
  Lysine biosynthesis, succinyl-DAP pathway, aspartate => lysine (M00016)
  Threonine biosynthesis, aspartate => homoserine => threonine (M00018)
  Coenzyme A biosynthesis, pantothenate => CoA (M00120)
  Propanoyl-CoA metabolism, propanoyl-CoA => succinyl-CoA (M00741)
  Cytochrome bc1 complex respiratory unit (M00151)
  Cytochrome c oxidase, prokaryotes (M00155)
  UDP-Glc biosynthesis, Glc => UDP-Glc (M00549)
  Galactonate degradation, De Ley-Doudoroff pathway, galactonate => glycerate-3P (M00552)
  Betaine biosynthesis, choline => betaine (M00555)
  Glycine cleavage system (M00621)
  Cytochrome o ubiquinol oxidase (M00417)
  Assimilatory nitrate reduction, nitrate => ammonia (M00531)
  Trehalose biosynthesis, D-glucose-1P => trehalose (M00565)
  Isoleucine biosynthesis, threonine => 2-oxobutanoate => isoleucine (M00570)
  F-type ATPase, prokaryotes and chloroplasts (M00157)
  Leucine biosynthesis, 2-oxoisovalerate => 2-oxoisocaproate (M00432)
  Fatty acid biosynthesis, initiation (M00082)
  Fatty acid biosynthesis, elongation (M00083)
  Pyruvate oxidation, pyruvate => acetyl-CoA (M00307)
  Phosphatidylcholine (PC) biosynthesis, PE => PC (M00091)
  Phosphatidylethanolamine (PE) biosynthesis, PA => PS => PE (M00093)
  CAM (Crassulacean acid metabolism), light (M00169)
  Arginine biosynthesis, ornithine => arginine (M00844)
  dTDP-L-Rha biosynthesis, Glc-1P => dTDP-L-Rha (M00793)
  Glycogen biosynthesis, glucose-1P => glycogen/starch (M00854)
  Lipoic acid biosynthesis, plants and bacteria, octanoyl-ACP => dihydrolipoyl-E2/H (M00881)
  Molybdenum cofactor biosynthesis, GTP => molybdenum cofactor (M00880)
  Betaine degradation, bacteria, betaine => pyruvate (M00975)
  Proline degradation, proline => glutamate (M00970)
  Guanine ribonucleotide degradation, GMP => Urate (M00959)
  Cobalamin biosynthesis, aerobic, uroporphyrinogen III => precorrin 2 => cobyrinate a,c-diamide (M00925)
  UDP-GlcNAc biosynthesis, prokaryotes, Fru-6P => UDP-GlcNAc (M00909)
  Adenine ribonucleotide degradation, AMP => Urate (M00958)
  Ectoine degradation, ectoine => aspartate (M00919)
  Thiamine salvage pathway, HMP/HET => TMP (M00899)
  UDP-MurNAc biosynthesis, Fru-6P => UDP-MurNAc (M00995)
  PreQ1 biosynthesis, GTP => 7-Aminomethyl-7-deazaguanine (M00988)
  UDP-Xyl/L-Ara biosynthesis, UDP-Glc => UDP-Xyl => UDP-L-Ala (M00997)
  UDP-GlcA/GalA biosynthesis, UDP-Glc => UDP-GlcA => UDP-GalA (M00999)
  UDP-QuiNAc biosynthesis, UDP-GlcNAc => UDP-QuiNAc (M01009)
  UDP-Galf biosynthesis, UDP-Glc => UDP-Galf (M01004)
  GDP-Man biosynthesis, Fru-6P => GDP-Man (M01000)
